Lactobacillus delbrueckii subsp. lactis strain CNRZ327 (Tjmoutinho/Lactobacillus): Glycolysis / Gluconeogenesis
Organism: Lactobacillus delbrueckii subsp. lactis
19 reactions and 21 genes.
The model file names no subsystems; reactions are grouped by the subsystem or pathway that their identifiers have in BiGG, VMH, KEGG or MetaCyc, so a group may be only a fragment of its pathway.

- ATP + Oxaloacetate → ADP + CO2 + Phosphoenolpyruvate in the cytosol. ATP:oxaloacetate carboxy-lyase (transphosphorylating;phosphoenolpyruvate-forming) (EC 4.1.1.49), encoded by 29397_._12_._peg_._921 or 29397_._12_._peg_._922.
- Oxaloacetate + ITP ⇌ CO2 + Phosphoenolpyruvate + IDP in the cytosol. ITP:oxaloacetate carboxy-lyase (adding ITP; phosphoenolpyruvate-forming) (EC 4.1.1.32), encoded by 29397_._12_._peg_._930.
- ATP + Pyruvate ⇌ ADP + Phosphoenolpyruvate + H+ in the cytosol. ATP:pyruvate 2-O-phosphotransferase (EC 2.7.1.40), encoded by 29397_._12_._peg_._954.
- 2-Phospho-D-glycerate ⇌ H2O + Phosphoenolpyruvate in the cytosol. 2-phospho-D-glycerate hydro-lyase (phosphoenolpyruvate-forming) (EC 4.2.1.11), encoded by 29397_._12_._peg_._1385.
- H2O + Salicin-6P → beta-D-Glucose 6-phosphate + Saligenin in the cytosol. Salicin 6-phosphate glucohydrolase (EC 3.2.1.86), encoded by 29397_._12_._peg_._397 or 29397_._12_._peg_._397.
- beta-D-Glucose 6-phosphate ⇌ D-fructose-6-phosphate in the cytosol. beta-D-Glucose 6-phosphate ketol-isomerase (EC 5.3.1.9), encoded by 29397_._12_._peg_._811.
- ATP + beta-D-Glucose ⇌ ADP + H+ + beta-D-Glucose 6-phosphate in the cytosol. ATP:beta-D-glucose 6-phosphotransferase (EC 2.7.1.1, 2.7.1.2), encoded by 29397_._12_._peg_._205.
- D-glucose-6-phosphate ⇌ beta-D-Glucose 6-phosphate in the cytosol. alpha-D-Glucose 6-phosphate ketol-isomerase (EC 5.1.3.15, 5.3.1.9), encoded by 29397_._12_._peg_._811.
- NAD + Phosphate + Glyceraldehyde3-phosphate ⇌ NADH + H+ + 1,3-Bisphospho-D-glycerate in the cytosol. D-Glyceraldehyde-3-phosphate:NAD+ oxidoreductase(phosphorylating) (EC 1.2.1.12, 1.2.1.59), encoded by 29397_._12_._peg_._759.
- ATP + 3-Phosphoglycerate ⇌ ADP + 1,3-Bisphospho-D-glycerate in the cytosol. ATP:3-phospho-D-glycerate 1-phosphotransferase (EC 2.7.2.3), encoded by 29397_._12_._peg_._760.
- H+ + 1,3-Bisphospho-D-glycerate ⇌ DPG in the cytosol. 3-phospho-D-glycerate 1,2-phosphomutase (EC 5.4.2.1, 5.4.2.4), encoded by 29397_._12_._peg_._1795.
- Oxaloacetate + GTP → CO2 + GDP + Phosphoenolpyruvate in the cytosol. GTP:oxaloacetate carboxy-lyase (adding GTP;phosphoenolpyruvate-forming) (EC 4.1.1.32), encoded by 29397_._12_._peg_._930.
- NAD + L-Lactate ⇌ NADH + Pyruvate + H+ in the cytosol. (S)-Lactate:NAD+ oxidoreductase (EC 1.1.1.27), encoded by (29397_._12_._peg_._184 or 29397_._12_._peg_._206) or (29397_._12_._peg_._184 or 29397_._12_._peg_._206).
- Glyceraldehyde3-phosphate ⇌ Glycerone-phosphate in the cytosol. D-glyceraldehyde-3-phosphate aldose-ketose-isomerase (EC 5.3.1.1), encoded by 29397_._12_._peg_._761.
- H2O + Arbutin-6P → Quinol + beta-D-Glucose 6-phosphate in the cytosol. Arbutin 6-phosphate glucohydrolase (EC 3.2.1.86), encoded by 29397_._12_._peg_._397 or 29397_._12_._peg_._397.
- 2-Phospho-D-glycerate ⇌ 3-Phosphoglycerate in the cytosol. 2-Phospho-D-glycerate 2,3-phosphomutase (EC 5.4.2.1, 5.4.2.11, 5.4.2.12), encoded by 29397_._12_._peg_._1718 or 29397_._12_._peg_._1924 or 29397_._12_._peg_._341.
- NAD + Ethanol ⇌ NADH + H+ + Acetaldehyde in the cytosol. Ethanol:NAD+ oxidoreductase (EC 1.1.1.1, 1.1.1.71), encoded by (29397_._12_._peg_._1037 or 29397_._12_._peg_._1741) or (29397_._12_._peg_._1037 or 29397_._12_._peg_._1741).
- Glucose-1-phosphate ⇌ D-glucose-6-phosphate in the cytosol. alpha-D-Glucose 1-phosphate 1,6-phosphomutase (EC 5.4.2.2, 5.4.2.5), encoded by 29397_._12_._peg_._277.
- D-Glucose ⇌ beta-D-Glucose in the cytosol. D-glucose 1-epimerase (EC 5.1.3.3), encoded by 29397_._12_._peg_._1781.

Genes: 29397_._12_._peg_._921, 29397_._12_._peg_._922, 29397_._12_._peg_._930, 29397_._12_._peg_._954, 29397_._12_._peg_._397, 29397_._12_._peg_._759, 29397_._12_._peg_._811, 29397_._12_._peg_._184, 29397_._12_._peg_._206, 29397_._12_._peg_._761, 29397_._12_._peg_._205, 29397_._12_._peg_._760, 29397_._12_._peg_._1718, 29397_._12_._peg_._1924, 29397_._12_._peg_._341, 29397_._12_._peg_._1037, 29397_._12_._peg_._1741, 29397_._12_._peg_._1385, 29397_._12_._peg_._1795, 29397_._12_._peg_._277, 29397_._12_._peg_._1781